Ribosome - Mycobacterium tuberculosis Erdman = ATCC 35801
KEGG pathway mtn03010
Organism: Mycobacterium tuberculosis Erdman = ATCC 35801 (Prokaryotes > Bacteria > Actinomycetota > Mycobacterium)
Genes are placed on KEGG's reference pathway by orthology. The organism may not use every step.
Class: Genetic Information Processing > Translation

[Genes]
  rpsA (ERDMAN_1791): 30S ribosomal protein S1 [K02945]
  rpsB (ERDMAN_3169): 30S ribosomal protein S2 [K02967]
  rpsC (ERDMAN_0779): 30S ribosomal protein S3 [K02982]
  rpsD (ERDMAN_3786): 30S ribosomal protein S4 [K02986]
  rpsE (ERDMAN_0794): 30S ribosomal protein S5 [K02988]
  rpsF (ERDMAN_0062): 30S ribosomal protein S6 [K02990]
  rpsG (ERDMAN_0754): 30S ribosomal protein S7 [K02992]
  rpsH (ERDMAN_0791): 30S ribosomal protein S8 [K02994]
  rpsI (ERDMAN_3770): 30S ribosomal protein S9 [K02996]
  rpsJ (ERDMAN_0772): 30S ribosomal protein S10 [K02946]
  rpsK (ERDMAN_3787): 30S ribosomal protein S11 [K02948]
  rpsL (ERDMAN_0753): 30S ribosomal protein S12 [K02950]
  rpsM (ERDMAN_3788): 30S ribosomal protein S13 [K02952]
  rpsN (ERDMAN_2270): 30S ribosomal protein S14 [K02954]
  rpsN (ERDMAN_0790): 30S ribosomal protein S14 [K02954]
  rpsO (ERDMAN_3051): 30S ribosomal protein S15 [K02956]
  rpsP (ERDMAN_3190): 30S ribosomal protein S16 [K02959]
  rpsQ (ERDMAN_0782): 30S ribosomal protein S17 [K02961]
  rpsR (ERDMAN_0064): 30S ribosomal protein S18 [K02963]
  rpsR (ERDMAN_2269): 30S ribosomal protein S18 [K02963]
  rpsS (ERDMAN_0777): 30S ribosomal protein S19 [K02965]
  rpsT (ERDMAN_2653): 30S ribosomal protein S20 [K02968]
  rplA (ERDMAN_0710): 50S ribosomal protein L1 [K02863]
  rplB (ERDMAN_0776): 50S ribosomal protein L2 [K02886]
  rplC (ERDMAN_0773): 50S ribosomal protein L3 [K02906]
  rplD (ERDMAN_0774): 50S ribosomal protein L4 [K02926]
  rplE (ERDMAN_0789): 50S ribosomal protein L5 [K02931]
  rplF (ERDMAN_0792): 50S ribosomal protein L6 [K02933]
  rplL (ERDMAN_0722): 50S ribosomal protein L7/L12 [K02935]
  rplI (ERDMAN_0065): 50S ribosomal protein L9 [K02939]
  rplJ (ERDMAN_0721): 50S ribosomal protein L10 [K02864]
  rplK (ERDMAN_0709): 50S ribosomal protein L11 [K02867]
  rplM (ERDMAN_3771): 50S ribosomal protein L13 [K02871]
  rplN (ERDMAN_0787): 50S ribosomal protein L14 [K02874]
  rplO (ERDMAN_0796): 50S ribosomal protein L15 [K02876]
  rplP (ERDMAN_0780): 50S ribosomal protein L16 [K02878]
  rplQ (ERDMAN_3784): 50S ribosomal protein L17 [K02879]
  rplR (ERDMAN_0793): 50S ribosomal protein L18 [K02881]
  rplS (ERDMAN_3185): 50S ribosomal protein L19 [K02884]
  rplT (ERDMAN_1808): 50S ribosomal protein L20 [K02887]
  rplU (ERDMAN_2688): 50S ribosomal protein L21 [K02888]
  rplV (ERDMAN_0778): 50S ribosomal protein L22 [K02890]
  rplW (ERDMAN_0775): 50S ribosomal protein L23 [K02892]
  rplX (ERDMAN_0788): 50S ribosomal protein L24 [K02895]
  rplY (ERDMAN_1128): 50S ribosomal protein L25 [K02897]
  rpmA (ERDMAN_2687): 50S ribosomal protein L27 [K02899]
  rpmB (ERDMAN_0122): 50S ribosomal protein L28 [K02902]
  rpmB (ERDMAN_2272): 50S ribosomal protein L28 [K02902]
  ERDMAN_3261: LSU ribosomal protein [K02902]
  rpmC (ERDMAN_0781): 50S ribosomal protein L29 [K02904]
  rpmD (ERDMAN_0795): 50S ribosomal protein L30 [K02907]
  rpmE (ERDMAN_1451): 50S ribosomal protein L31 [K02909]
  rpmF (ERDMAN_1088): 50S ribosomal protein L32 [K02911]
  rpmG (ERDMAN_2271): 50S ribosomal protein L33 [K02913]
  rpmG (ERDMAN_0702): 50S ribosomal protein L33 [K02913]
  rpmI (ERDMAN_1807): 50S ribosomal protein L35 [K02916]
  Small Subunit Ribosomal RNA (ERDMAN_1469): ssuRNA; SSU ribosomal RNA [K01977]
  large Subunit Ribosomal RNA (ERDMAN_1471): lsuRNA; LSU ribosomal RNA [K01980]
  ERDMAN_1472: 5S ribosomal RNA [K01985]
